iCN718 strain model 470.1311, a genome-scale metabolic model of Acinetobacter baumannii strain 470.1311: subsystems with one or two reactions

- D-Glucose 1-phosphate + H+ + UTP C9H11N2O15P3 <-> Diphosphate + UDPglucose in the cytosol. UTP-glucose-1-phosphate uridylyltransferase (irreversible) (EC 2.7.7.64, 2.7.7.9), encoded by ABAYE3803.
- UDPglucose <-> UDPgalactose in the cytosol. UDPglucose 4-epimerase (EC 5.1.3.2), encoded by ABAYE1562.
Subsystem: Galactose metabolism

- D Glucurone C6H8O6 + 2 H2O + Nicotinamide adenine dinucleotide <-> D-Glucarate + 3 H+ + Nicotinamide adenine dinucleotide - reduced in the cytosol. Aldehyde dehydrogenase  D Glucuronolactone  NADH (EC 1.2.1.3), encoded by ABAYE1028 or ABAYE1460 or ABAYE2333 or ABAYE2837.
Subsystem: Ascorbate and aldarate metabolism

- Coenzyme A + Malonate semialdehyde + Nicotinamide adenine dinucleotide -> Acetyl-CoA + CO2 + Nicotinamide adenine dinucleotide - reduced in the cytosol. Methylmalonate-semialdehyde dehydrogenase (malonic semialdehyde) (EC 1.2.1, 1.2.1.18, 1.2.1.27), encoded by ABAYE1296 or ABAYE3768.
Subsystem: Inositol metabolism

- 2-Oxoglutarate + O2 + Taurine C2H7NO3S -> Aminoacetaldehyde + CO2 + H+ + Sulfite + Succinate in the cytosol. Taurine dioxygenase (EC 1.14.11.17), encoded by ABAYE2209.
Subsystem: Taurine and hypotaurine metabolism

- D glutamine -> D-Glutamate + Ammonium in the cytosol. GMNA, encoded by ABAYE2832 or ABAYE2188.
- D-Glutamate <-> L-Glutamate in the cytosol. Glutamate racemase (EC 5.1.1.3), encoded by ABAYE0082 or ABAYE3395.
Subsystem: D-Glutamine and D-glutamate metabolism

- L-Alanine <-> D-Alanine in the cytosol. Alanine racemase (EC 5.1.1.1), encoded by ABAYE1380 or ABAYE3773.
- 2 D-Alanine + ATP C10H12N5O13P3 -> ADP C10H12N5O10P2 + D-Alanyl-D-alanine + H+ + Phosphate in the cytosol. D-alanine-D-alanine ligase (reversible) (EC 6.3.2.4), encoded by ABAYE0150.
Subsystem: D-Alanine metabolism

- 7,8-Dihydrofolate + Nicotinamide adenine dinucleotide phosphate -> Folate + Nicotinamide adenine dinucleotide phosphate - reduced in the cytosol. Folate reductase (EC 1.5.1.3), encoded by ABAYE3315 or ABAYE3644.
Subsystem: Coenzymes and prosthetic groups

- ATP C10H12N5O13P3 + H2O -> ADP C10H12N5O10P2 + H+ + Phosphate in the cytosol. ATP maintenance requirement (EC 3.6.1.15, 3.6.1.3, 3.6.1.5), no gene assigned.
- 46 ATP C10H12N5O13P3 + 0.03 Cav c + 0.02 Lipids c + 0.005 Lps c + 0.027 Peptido + 0.04 Phospholipid c + 0.6 protein + 0.19 RNA c -> 46 ADP C10H12N5O10P2 + Biomass: total + 46 Phosphate in the cytosol. BIOMASS__3, no gene assigned.
Subsystem: Biomass and maintenance functions

- H+ [extracellular space] + Maltose C12H22O11 [extracellular space] -> H+ [cytosol] + Maltose C12H22O11 [cytosol]. Maltose transport in via proton symport, no gene assigned.
Subsystem: IMAL transport

- D-Fructose [extracellular space] + Phosphoenolpyruvate [cytosol] -> D-Fructose 1-phosphate [cytosol] + Pyruvate [cytosol]. D-fructose transport via PEP:Pyr PTS, no gene assigned.
Subsystem: FRU transport

- ATP C10H12N5O13P3 [cytosol] + D-Glucose [extracellular space] + H2O [cytosol] -> ADP C10H12N5O10P2 [cytosol] + D-Glucose [cytosol] + H+ [cytosol] + Phosphate [cytosol]. D-glucose transport via ABC system (EC 3.6.3.17), no gene assigned.
Subsystem: GLC transport

- D Gluconate C6H11O7 [extracellular space] + H+ [extracellular space] -> D Gluconate C6H11O7 [cytosol] + H+ [cytosol]. D gluconate transport via proton symport, no gene assigned.
Subsystem: GLUC transport

- ATP C10H12N5O13P3 [cytosol] + H2O [cytosol] + Maltose C12H22O11 [extracellular space] -> ADP C10H12N5O10P2 [cytosol] + H+ [cytosol] + Maltose C12H22O11 [cytosol] + Phosphate [cytosol]. Maltose transport via ABC system (EC 3.6.3.19), no gene assigned.
Subsystem: MLT transport

- D-Mannitol [extracellular space] + Phosphoenolpyruvate [cytosol] -> D-Mannitol 1-phosphate [cytosol] + Pyruvate [cytosol]. Mannitol transport via PEP:Pyr PTS, no gene assigned.
Subsystem: MNT transport

- N-Acetyl-D-glucosamine [extracellular space] + Phosphoenolpyruvate [cytosol] -> N-Acetyl-D-glucosamine 6-phosphate [cytosol] + Pyruvate [cytosol]. N-Acetyl-D-glucosamine transport via PEP:Pyr PTS, no gene assigned.
Subsystem: NAGA transport

- ATP C10H12N5O13P3 [cytosol] + H2O [cytosol] + Sucrose C12H22O11 [extracellular space] -> ADP C10H12N5O10P2 [cytosol] + H+ [cytosol] + Phosphate [cytosol] + Sucrose C12H22O11 [cytosol]. Sucrose transport in via ABC transport, no gene assigned.
Subsystem: SUC transport

- H+ [extracellular space] + Trehalose [extracellular space] -> H+ [cytosol] + Trehalose [cytosol]. Trehalose transport in via proton symporter, no gene assigned.
Subsystem: TRE transport

- D-Glycerate 2-phosphate [extracellular space] + H+ [extracellular space] -> D-Glycerate 2-phosphate [cytosol] + H+ [cytosol]. D Glycerate 2 phosphate transport inout via proton symport, no gene assigned.
Subsystem: 2PG transport

- 3-Phospho-D-glycerate [extracellular space] + H+ [extracellular space] -> 3-Phospho-D-glycerate [cytosol] + H+ [cytosol]. 3 Phospho D glycerate transport inout via proton symport, no gene assigned.
Subsystem: 3PG transport

- 2-Oxoglutarate [extracellular space] + H+ [extracellular space] -> 2-Oxoglutarate [cytosol] + H+ [cytosol]. 2 oxoglutarate reversible transport via symport, encoded by ABAYE0815.
Subsystem: AKG transport

- Citrate [extracellular space] + H+ [extracellular space] -> Citrate [cytosol] + H+ [cytosol]. Citrate reversible transport via symport, no gene assigned.
Subsystem: CIT transport

- Formate [extracellular space] -> Formate [cytosol]. Formate transport via diffusion, no gene assigned.
Subsystem: FORMATE transport

- H+ [extracellular space] + Isocitrate [extracellular space] -> H+ [cytosol] + Isocitrate [cytosol]. Isocitrate transport inout via proton symport, no gene assigned.
Subsystem: ICIT transport

- 2 H+ [extracellular space] + L-Malate [extracellular space] -> 2 H+ [cytosol] + L-Malate [cytosol]. Malate transport via proton symport (2 H), encoded by ABAYE1360 or ABAYE1202.
- L-Malate [cytosol] + Succinate [extracellular space] <-> L-Malate [extracellular space] + Succinate [cytosol]. SUCMALt, no gene assigned.
Subsystem: MAL transport

- H+ [extracellular space] + Succinate [extracellular space] -> H+ [cytosol] + Succinate [cytosol]. Succinate transport via proton symport, encoded by ABAYE2858.
- ATP C10H12N5O13P3 [cytosol] + H2O [cytosol] + Succinate [extracellular space] -> ADP C10H12N5O10P2 [cytosol] + H+ [cytosol] + Phosphate [cytosol] + Succinate [cytosol]. Succinate transport via ABC system, no gene assigned.
Subsystem: SUCC transport

- Glycolate C2H3O3 [extracellular space] -> Glycolate C2H3O3 [cytosol]. Glycolate transport via diffusion, no gene assigned.
Subsystem: GLYCOLATE transport

- Nitrate [extracellular space] -> Nitrate [cytosol]. Nitrate transport, extracellular, encoded by ABAYE1150 or ABAYE1725 or ABAYE1768 or ABAYE1785.
Subsystem: NO3 transport

- 3 Sodium [extracellular space] + Phosphate [extracellular space] -> 3 Sodium [cytosol] + Phosphate [cytosol]. Phosphate transport in/out via three Na+ symporter, encoded by ABAYE3171.
Subsystem: PI transport

- ATP C10H12N5O13P3 [cytosol] + H2O [cytosol] + Sulfate [extracellular space] -> ADP C10H12N5O10P2 [cytosol] + H+ [cytosol] + Phosphate [cytosol] + Sulfate [cytosol]. Sulfate transport via ABC system (EC 3.6.3.25), encoded by ABAYE0928 and ABAYE0926 and ABAYE0930 and ABAYE0927.
Subsystem: SLF transport

- L-Aspartate [extracellular space] + ATP C10H12N5O13P3 [cytosol] + H2O [cytosol] -> ADP C10H12N5O10P2 [cytosol] + L-Aspartate [cytosol] + H+ [cytosol] + Phosphate [cytosol]. L-aspartate transport via ABC system (EC 3.6.3.21), encoded by artP and ABAYE2160 and ABAYE2161 and ABAYE2159.
- L-Aspartate [extracellular space] + H+ [extracellular space] -> L-Aspartate [cytosol] + H+ [cytosol]. L aspartate reversible transport via proton symport, encoded by ABAYE3346.
Subsystem: ASP transport

- ATP C10H12N5O13P3 [cytosol] + L-Cysteine [extracellular space] + H2O [cytosol] -> ADP C10H12N5O10P2 [cytosol] + L-Cysteine [cytosol] + H+ [cytosol] + Phosphate [cytosol]. L-cysteine transport via ABC system (EC 3.6.3.21), no gene assigned.
- L-Cysteine [extracellular space] + H+ [extracellular space] -> L-Cysteine [cytosol] + H+ [cytosol]. L cysteine reversible transport via proton symport, no gene assigned.
Subsystem: CYS transport

- D-Alanine [extracellular space] + H+ [extracellular space] -> D-Alanine [cytosol] + H+ [cytosol]. D-alanine transport via proton symport, no gene assigned.
Subsystem: DALA transport

- D-Glutamate [extracellular space] + H+ [extracellular space] -> D-Glutamate [cytosol] + H+ [cytosol]. D glutamate transport in via proton symport, no gene assigned.
Subsystem: DGLU transport

- ATP C10H12N5O13P3 [cytosol] + H2O [cytosol] + L-Histidine [extracellular space] -> ADP C10H12N5O10P2 [cytosol] + H+ [cytosol] + L-Histidine [cytosol] + Phosphate [cytosol]. L-histidine transport via ABC system (EC 3.6.3.21), encoded by ABAYE1177 or ABAYE1180 or ABAYE1179 or ABAYE1178.
- H+ [extracellular space] + L-Histidine [extracellular space] -> H+ [cytosol] + L-Histidine [cytosol]. L histidine reversible transport via proton symport, no gene assigned.
Subsystem: HIS transport

- ATP C10H12N5O13P3 [cytosol] + H2O [cytosol] + L-Isoleucine [extracellular space] -> ADP C10H12N5O10P2 [cytosol] + H+ [cytosol] + L-Isoleucine [cytosol] + Phosphate [cytosol]. L-isoleucine transport via ABC system, no gene assigned.
- H+ [extracellular space] + L-Isoleucine [extracellular space] -> H+ [cytosol] + L-Isoleucine [cytosol]. L isoleucine reversible transport via proton symport, encoded by ABAYE1619.
Subsystem: ILE transport

- ATP C10H12N5O13P3 [cytosol] + H2O [cytosol] + L-Leucine [extracellular space] -> ADP C10H12N5O10P2 [cytosol] + H+ [cytosol] + L-Leucine [cytosol] + Phosphate [cytosol]. L-leucine transport via ABC system, no gene assigned.
- H+ [extracellular space] + L-Leucine [extracellular space] -> H+ [cytosol] + L-Leucine [cytosol]. L leucine reversible transport via proton symport, encoded by ABAYE1619.
Subsystem: LEU transport

- ATP C10H12N5O13P3 [cytosol] + H2O [cytosol] + L-Lysine [extracellular space] -> ADP C10H12N5O10P2 [cytosol] + H+ [cytosol] + L-Lysine [cytosol] + Phosphate [cytosol]. L-lysine transport via ABC system (EC 3.6.3.21), encoded by ABAYE2253.
- H+ [extracellular space] + L-Lysine [cytosol] <-> H+ [cytosol] + L-Lysine [extracellular space]. L lysine transport out via proton antiport reversible, encoded by ABAYE0237 or ABAYE2263 or ABAYE2673 or ABAYE1306.
Subsystem: LYS transport

- ATP C10H12N5O13P3 [cytosol] + H2O [cytosol] + L-Methionine [extracellular space] -> ADP C10H12N5O10P2 [cytosol] + H+ [cytosol] + L-Methionine [cytosol] + Phosphate [cytosol]. L-methionine transport via ABC system, encoded by (ABAYE1365 or ABAYE2168 or ABAYE2167 or ABAYE2638) and (ABAYE2170 or ABAYE1363).
- H+ [extracellular space] + L-Methionine [extracellular space] -> H+ [cytosol] + L-Methionine [cytosol]. L methionine reversible transport via proton symport, no gene assigned.
Subsystem: MET transport

- H+ [extracellular space] + L-Phenylalanine [extracellular space] -> H+ [cytosol] + L-Phenylalanine [cytosol]. L phenylalanine reversible transport via proton symport, encoded by ABAYE1600 and (ABAYE1031 or ABAYE0069 or ABAYE0720).
- L-Phenylalanine [extracellular space] -> L-Phenylalanine [cytosol]. L-phenylalanine transport via diffusion (extracellular to cytosol), no gene assigned.
Subsystem: PHE transport

- ATP C10H12N5O13P3 [cytosol] + H2O [cytosol] + L-Serine [extracellular space] -> ADP C10H12N5O10P2 [cytosol] + H+ [cytosol] + Phosphate [cytosol] + L-Serine [cytosol]. L-serine transport via ABC system, no gene assigned.
- H+ [extracellular space] + L-Serine [extracellular space] -> H+ [cytosol] + L-Serine [cytosol]. L serine reversible transport via proton symport, no gene assigned.
Subsystem: SER transport

- ATP C10H12N5O13P3 [cytosol] + H2O [cytosol] + L-Threonine [extracellular space] -> ADP C10H12N5O10P2 [cytosol] + H+ [cytosol] + Phosphate [cytosol] + L-Threonine [cytosol]. L-threonine transport via ABC system, no gene assigned.
- H+ [extracellular space] + L-Threonine [extracellular space] -> H+ [cytosol] + L-Threonine [cytosol]. L threonine reversible transport via proton symport, no gene assigned.
Subsystem: THR transport

- H+ [extracellular space] + L-Tryptophan [extracellular space] -> H+ [cytosol] + L-Tryptophan [cytosol]. L tryptophan reversible transport via proton symport, encoded by ABAYE1031 or ABAYE0069 or ABAYE0720.
Subsystem: TRP transport

- H+ [extracellular space] + L-Tyrosine [extracellular space] -> H+ [cytosol] + L-Tyrosine [cytosol]. L tyrosine reversible transport via proton symport, encoded by ABAYE1031 or ABAYE0069 or ABAYE0720.
- L-Tyrosine [extracellular space] -> L-Tyrosine [cytosol]. L-tyrosine transport, no gene assigned.
Subsystem: TYR transport

- ATP C10H12N5O13P3 [cytosol] + H2O [cytosol] + L-Valine [extracellular space] -> ADP C10H12N5O10P2 [cytosol] + H+ [cytosol] + Phosphate [cytosol] + L-Valine [cytosol]. L-valine transport via ABC system, no gene assigned.
- H+ [extracellular space] + L-Valine [extracellular space] -> H+ [cytosol] + L-Valine [cytosol]. L valine reversible transport via proton symport, encoded by ABAYE1619.
Subsystem: VAL transport

- H+ [extracellular space] + D-Serine [extracellular space] -> H+ [cytosol] + D-Serine [cytosol]. D-serine transport via proton symport, no gene assigned.
Subsystem: DSER transport

- ATP C10H12N5O13P3 [cytosol] + H2O [cytosol] + Ornithine [extracellular space] -> ADP C10H12N5O10P2 [cytosol] + H+ [cytosol] + Ornithine [cytosol] + Phosphate [cytosol]. Ornithine transport via ABC system (EC 3.6.3.21), encoded by ABAYE2253.
Subsystem: ORN transport

- ATP C10H12N5O13P3 [cytosol] + H2O [cytosol] + Putrescine [extracellular space] -> ADP C10H12N5O10P2 [cytosol] + H+ [cytosol] + Phosphate [cytosol] + Putrescine [cytosol]. Putrescine transport via ABC system (EC 3.6.3.31), no gene assigned.
Subsystem: PTRC transport

- ATP C10H12N5O13P3 [cytosol] + H2O [cytosol] + Spermidine [extracellular space] -> ADP C10H12N5O10P2 [cytosol] + H+ [cytosol] + Phosphate [cytosol] + Spermidine [cytosol]. Spermidine transport via ABC system (EC 3.6.3.31), no gene assigned.
Subsystem: SPRMD transport

- Urea CH4N2O [extracellular space] -> Urea CH4N2O [cytosol]. Urea transport via facilitate diffusion, no gene assigned.
Subsystem: UREA transport

- Choline C5H14NO [extracellular space] + H+ [extracellular space] -> Choline C5H14NO [cytosol] + H+ [cytosol]. Choline transport via proton symport, encoded by ABAYE2963 or (ABAYE2864 or ABAYE2865 or ABAYE0190).
Subsystem: CHOLINE transport

- Adenosine [extracellular space] + H+ [extracellular space] -> Adenosine [cytosol] + H+ [cytosol]. Adenosine transport in via proton symport, no gene assigned.
Subsystem: ADN transport

- Cytidine [extracellular space] + H+ [extracellular space] -> Cytidine [cytosol] + H+ [cytosol]. Cytidine transport in via proton symport, no gene assigned.
Subsystem: CYTD transport

- Deoxyadenosine [extracellular space] + H+ [extracellular space] -> Deoxyadenosine [cytosol] + H+ [cytosol]. Deoxyadenosine transport in via proton symport, no gene assigned.
Subsystem: DA transport

- Deoxycytidine [extracellular space] + H+ [extracellular space] -> Deoxycytidine [cytosol] + H+ [cytosol]. Deoxycytidine transport in via proton symport, no gene assigned.
Subsystem: DC transport

- Deoxyguanosine [extracellular space] + H+ [extracellular space] -> Deoxyguanosine [cytosol] + H+ [cytosol]. Deoxyguanosine transport in via proton symport, no gene assigned.
Subsystem: DG transport

- H+ [extracellular space] + Thymidine C10H14N2O5 [extracellular space] -> H+ [cytosol] + Thymidine C10H14N2O5 [cytosol]. Thymidine transport in via proton symport, no gene assigned.
Subsystem: DT transport

- Deoxyuridine [extracellular space] + H+ [extracellular space] -> Deoxyuridine [cytosol] + H+ [cytosol]. Deoxyuridine transport in via proton symport, no gene assigned.
Subsystem: DU transport

- Guanosine [extracellular space] + H+ [extracellular space] -> Guanosine [cytosol] + H+ [cytosol]. Guanosine transport in via proton symport, no gene assigned.
Subsystem: GSN transport

- H+ [extracellular space] + Uridine [extracellular space] -> H+ [cytosol] + Uridine [cytosol]. Uridine transport in via proton symport, no gene assigned.
Subsystem: URI transport

- Cytosine [extracellular space] + H+ [extracellular space] -> Cytosine [cytosol] + H+ [cytosol]. Cytosine transport in via proton symport, encoded by ABAYE2331 or ABAYE2145.
Subsystem: CT transport

- H+ [extracellular space] + Xanthine [extracellular space] -> H+ [cytosol] + Xanthine [cytosol]. Xanthine transport in via proton symport, encoded by ABAYE0645.
Subsystem: XAN transport

- H+ [extracellular space] + Uracil [extracellular space] -> H+ [cytosol] + Uracil [cytosol]. Uracil transport in via proton symport, encoded by ABAYE0027 or (ABAYE2331 or ABAYE2145).
Subsystem: URA transport

- ATP C10H12N5O13P3 [cytosol] + H2O [cytosol] + Taurine C2H7NO3S [extracellular space] -> ADP C10H12N5O10P2 [cytosol] + H+ [cytosol] + Phosphate [cytosol] + Taurine C2H7NO3S [cytosol]. Taurine transport via ABC system (EC 3.6.3.36), encoded by tauB or ABAYE2210 or ABAYE2212 or ((ABAYE3841 or ABAYE3840) and ABAYE3843 and ssuB).
Subsystem: TR transport

- Ethanolamine [extracellular space] + H+ [extracellular space] -> Ethanolamine [cytosol] + H+ [cytosol]. Ethanolamine transport inout via proton symport, no gene assigned.
Subsystem: ETHA transport

- ATP C10H12N5O13P3 [cytosol] + Glycine betaine [extracellular space] + H2O [cytosol] -> ADP C10H12N5O10P2 [cytosol] + Glycine betaine [cytosol] + H+ [cytosol] + Phosphate [cytosol]. Glycine betaine transport via ABC system, encoded by ABAYE3090.
Subsystem: BETAINE transport

- Benzoate [extracellular space] -> Benzoate [cytosol]. Benzoate transport (diffusion), no gene assigned.
Subsystem: BZ transport

- N-Carbamoyl-beta-alanine + L-Glutamate + H+ -> Gamma-Glutamyl-beta-cyanoalanine in the cytosol. GGGTPP1, encoded by ABAYE2905.
- 3-Aminopropiononitrile + L-Glutamate + H+ -> Gamma-Glutamyl-beta-aminopropiononitrile in the cytosol. GGGTPP2, encoded by ABAYE2905.
Subsystem: Cyanoamino acid metabolism

- H+ + Pyruvate + Thiamine diphosphate -> 2-(alpha-Hydroxyethyl)thiamine diphosphate + CO2 in the cytosol. Acetolactate synthase (step 1), no gene assigned.
Subsystem: Glycolysis/Gluconeogensis/Butanoate metabolism

- 3 Malonyl-[acyl-carrier protein] + 6 Nicotinamide adenine dinucleotide phosphate - reduced + Propanoyl-ACP -> 3 Acyl carrier protein + 3 CO2 + 6 Nicotinamide adenine dinucleotide phosphate + Nonanoyl-ACP in the cytosol. NONACP, encoded by ABAYE1514 or ABAYE1706 or ABAYE2246 or (ABAYE2992 and ABAYE3250 and ABAYE2951 and ABAYE2562 and ABAYE1586).
Subsystem: Fatty acid biosynthesis             (nonanoic acid; c9:0)

- Acetyl-ACP + 4 Malonyl-[acyl-carrier protein] + 8 Nicotinamide adenine dinucleotide phosphate - reduced -> 4 Acyl carrier protein + 4 CO2 + Decanoyl acyl carrier protein + 8 Nicotinamide adenine dinucleotide phosphate in the cytosol. DECACP, encoded by ABAYE1514 or ABAYE1706 or ABAYE2246 or (ABAYE2992 and ABAYE3250 and ABAYE2951 and ABAYE2562 and ABAYE1586).
Subsystem: Fatty acid biosynthesis             (decanoic acid; c10:0)

- 4 Malonyl-[acyl-carrier protein] + 8 Nicotinamide adenine dinucleotide phosphate - reduced + Propanoyl-ACP -> 4 Acyl carrier protein + 4 CO2 + 8 Nicotinamide adenine dinucleotide phosphate + Undecanoyl-ACP in the cytosol. UNDACP, encoded by ABAYE1514 or ABAYE1706 or ABAYE2246 or (ABAYE2992 and ABAYE3250 and ABAYE2951 and ABAYE2562 and ABAYE1586).
Subsystem: Fatty acid biosynthesis         (undecanoic acid; c11:0)

- Acetyl-ACP + 5 Malonyl-[acyl-carrier protein] + 10 Nicotinamide adenine dinucleotide phosphate - reduced -> 5 Acyl carrier protein + 5 CO2 + Dodecanoyl-ACP + 10 Nicotinamide adenine dinucleotide phosphate in the cytosol. DODECACP, encoded by ABAYE1514 or ABAYE1706 or ABAYE2246 or (ABAYE2992 and ABAYE3250 and ABAYE2951 and ABAYE2562 and ABAYE1586).
Subsystem: Fatty acid biosynthesis         (dodecanoic acid; c12:0)

- 5 Malonyl-[acyl-carrier protein] + 10 Nicotinamide adenine dinucleotide phosphate - reduced + Propanoyl-ACP -> 5 Acyl carrier protein + 5 CO2 + 10 Nicotinamide adenine dinucleotide phosphate + Tridecanoyl-ACP in the cytosol. TRIACP, encoded by ABAYE1514 or ABAYE1706 or ABAYE2246 or (ABAYE2992 and ABAYE3250 and ABAYE2951 and ABAYE2562 and ABAYE1586).
Subsystem: Fatty acid biosynthesis           (tridecanoic acid; c13:0)

- Acetyl-ACP + 6 Malonyl-[acyl-carrier protein] + 12 Nicotinamide adenine dinucleotide phosphate - reduced -> 6 Acyl carrier protein + 6 CO2 + 12 Nicotinamide adenine dinucleotide phosphate + Tetradecanoyl-ACP in the cytosol. TETACP, encoded by ABAYE1514 or ABAYE1706 or ABAYE2246 or (ABAYE2992 and ABAYE3250 and ABAYE2951 and ABAYE2562 and ABAYE1586).
Subsystem: Fatty acid biosynthesis       (tetradecanoic acid; c14:0)

- 6 Malonyl-[acyl-carrier protein] + 12 Nicotinamide adenine dinucleotide phosphate - reduced + Propanoyl-ACP -> 6 Acyl carrier protein + 6 CO2 + 12 Nicotinamide adenine dinucleotide phosphate + Pentadecanoyl-ACP in the cytosol. PENACP, encoded by ABAYE1514 or ABAYE1706 or ABAYE2246 or (ABAYE2992 and ABAYE3250 and ABAYE2951 and ABAYE2562 and ABAYE1586).
Subsystem: Fatty acid biosynthesis     (pentadecanoic acid; c15:0)

- 6 Malonyl-[acyl-carrier protein] + 11 Nicotinamide adenine dinucleotide phosphate - reduced + Propanoyl-ACP -> 6 Acyl carrier protein + 6 CO2 + 11 Nicotinamide adenine dinucleotide phosphate + Pentadecenoyl-ACP in the cytosol. PENEACP, encoded by ABAYE1514 or ABAYE1706 or ABAYE2246 or (ABAYE2992 and ABAYE3250 and ABAYE2951 and ABAYE2562 and ABAYE1586).
Subsystem: Fatty acid biosynthesis     (pentadecenoic acid; c15:1)

- Acetyl-ACP + 7 Malonyl-[acyl-carrier protein] + 14 Nicotinamide adenine dinucleotide phosphate - reduced -> 7 Acyl carrier protein + 7 CO2 + Hexanoyl acyl carrier protein + 14 Nicotinamide adenine dinucleotide phosphate in the cytosol. HEXACP, encoded by ABAYE1514 or ABAYE1706 or ABAYE2246 or (ABAYE2992 and ABAYE3250 and ABAYE2951 and ABAYE2562 and ABAYE1586).
Subsystem: Fatty acid biosynthesis      (hexadecanoic acid; c16:0)

- Acetyl-ACP + 7 Malonyl-[acyl-carrier protein] + 13 Nicotinamide adenine dinucleotide phosphate - reduced -> 7 Acyl carrier protein + 7 CO2 + Hexadecenoyl-ACP + 13 Nicotinamide adenine dinucleotide phosphate in the cytosol. HEXEACP, encoded by ABAYE1514 or ABAYE1706 or ABAYE2246 or (ABAYE2992 and ABAYE3250 and ABAYE2951 and ABAYE2562 and ABAYE1586).
Subsystem: Fatty acid biosynthesis      (hexadecenoic acid; c16:1)

- 7 Malonyl-[acyl-carrier protein] + 14 Nicotinamide adenine dinucleotide phosphate - reduced + Propanoyl-ACP -> 7 Acyl carrier protein + 7 CO2 + Heptadecanoyl-ACP + 14 Nicotinamide adenine dinucleotide phosphate in the cytosol. HEPACP, encoded by ABAYE1514 or ABAYE1706 or ABAYE2246 or (ABAYE2992 and ABAYE3250 and ABAYE2951 and ABAYE2562 and ABAYE1586).
Subsystem: Fatty acid biosynthesis     (heptadecanoic acid; c17:0)

- 7 Malonyl-[acyl-carrier protein] + 13 Nicotinamide adenine dinucleotide phosphate - reduced + Propanoyl-ACP -> 7 Acyl carrier protein + 7 CO2 + Heptadecenoyl-ACP + 13 Nicotinamide adenine dinucleotide phosphate in the cytosol. HEPEACP, encoded by ABAYE1514 or ABAYE1706 or ABAYE2246 or (ABAYE2992 and ABAYE3250 and ABAYE2951 and ABAYE2562 and ABAYE1586).
Subsystem: Fatty acid biosynthesis     (heptadecenoic acid; c17:1)

- Acetyl-ACP + 8 Malonyl-[acyl-carrier protein] + 16 Nicotinamide adenine dinucleotide phosphate - reduced -> 8 Acyl carrier protein + 8 CO2 + 16 Nicotinamide adenine dinucleotide phosphate + Octanoyl acyl carrier protein in the cytosol. OCTACP, encoded by ABAYE1514 or ABAYE1706 or ABAYE2246 or (ABAYE2992 and ABAYE3250 and ABAYE2951 and ABAYE2562 and ABAYE1586).
Subsystem: Fatty acid biosynthesis      (octadecanoic acid; c18:0)

- Acetyl-ACP + 8 Malonyl-[acyl-carrier protein] + 15 Nicotinamide adenine dinucleotide phosphate - reduced -> 8 Acyl carrier protein + 8 CO2 + 15 Nicotinamide adenine dinucleotide phosphate + Octadecenoyl-ACP in the cytosol. OCTEACP, encoded by ABAYE1514 or ABAYE1706 or ABAYE2246 or (ABAYE2992 and ABAYE3250 and ABAYE2951 and ABAYE2562 and ABAYE1586).
Subsystem: Fatty acid biosynthesis      (octadecenoic acid; c18:1)

- 8 Malonyl-[acyl-carrier protein] + 16 Nicotinamide adenine dinucleotide phosphate - reduced + Propanoyl-ACP -> 8 Acyl carrier protein + 8 CO2 + 16 Nicotinamide adenine dinucleotide phosphate + Nonadecanoyl-ACP in the cytosol. NONAACP, encoded by ABAYE1514 or ABAYE1706 or ABAYE2246 or (ABAYE2992 and ABAYE3250 and ABAYE2951 and ABAYE2562 and ABAYE1586).
Subsystem: Fatty acid biosynthesis     (nonadecanoic acid; c19:0)

- 8 Malonyl-[acyl-carrier protein] + 15 Nicotinamide adenine dinucleotide phosphate - reduced + Propanoyl-ACP -> 8 Acyl carrier protein + 8 CO2 + 15 Nicotinamide adenine dinucleotide phosphate + Nonadecenoyl-ACP in the cytosol. NONEACP, encoded by ABAYE1514 or ABAYE1706 or ABAYE2246 or (ABAYE2992 and ABAYE3250 and ABAYE2951 and ABAYE2562 and ABAYE1586).
Subsystem: Fatty acid biosynthesis     (nonadecenoic acid; c19:1)

- Acetyl-ACP + 9 Malonyl-[acyl-carrier protein] + 18 Nicotinamide adenine dinucleotide phosphate - reduced -> 9 Acyl carrier protein + 9 CO2 + Eicosanoyl-ACP + 18 Nicotinamide adenine dinucleotide phosphate in the cytosol. EICACP, encoded by ABAYE1514 or ABAYE1706 or ABAYE2246 or (ABAYE2992 and ABAYE3250 and ABAYE2951 and ABAYE2562 and ABAYE1586).
Subsystem: Fatty acid biosynthesis          (eicosanoic acid; c20:0)

- ATP C10H12N5O13P3 + 5 Coenzyme A + Decanoic acid + 4 Flavin adenine dinucleotide oxidized + 4 Nicotinamide adenine dinucleotide -> 5 Acetyl-CoA + AMP C10H12N5O7P + 4 Flavin adenine dinucleotide reduced + 4 Nicotinamide adenine dinucleotide - reduced + Diphosphate in the cytosol. DECACID, encoded by ABAYE3678 and ABAYE1145 and (ABAYE0436 or ABAYE1204) and (ABAYE1411 or ABAYE2460 or ABAYE3470) and (ABAYE0482 or ABAYE0915 or ABAYE2065 or ABAYE2290 or ABAYE2304 or ABAYE2311 or ABAYE2369 or ABAYE2370 or ABAYE2852 or ABAYE3186 or ABAYE3470 or ABAYE3763 or ABAYE3764) and ABAYE3097 and ABAYE3471.
Subsystem: Fatty acid metabolism           (decanoic acid; c10:0)

- ATP C10H12N5O13P3 + 6 Coenzyme A + Dodecanoic acid + 5 Flavin adenine dinucleotide oxidized + 5 Nicotinamide adenine dinucleotide -> 6 Acetyl-CoA + AMP C10H12N5O7P + 5 Flavin adenine dinucleotide reduced + 5 Nicotinamide adenine dinucleotide - reduced + Diphosphate in the cytosol. DODECACID, encoded by ABAYE3678 and ABAYE1145 and (ABAYE0436 or ABAYE1204) and (ABAYE1411 or ABAYE2460 or ABAYE3470) and (ABAYE0482 or ABAYE0915 or ABAYE2065 or ABAYE2290 or ABAYE2304 or ABAYE2311 or ABAYE2369 or ABAYE2370 or ABAYE2852 or ABAYE3186 or ABAYE3470 or ABAYE3763 or ABAYE3764) and ABAYE3097 and ABAYE3471.
Subsystem: Fatty acid metabolism           (dodecanoic acid; c12:0)

- ATP C10H12N5O13P3 + 7 Coenzyme A + 6 Flavin adenine dinucleotide oxidized + 6 Nicotinamide adenine dinucleotide + Tetradecanoic acid -> 7 Acetyl-CoA + AMP C10H12N5O7P + 6 Flavin adenine dinucleotide reduced + 6 Nicotinamide adenine dinucleotide - reduced + Diphosphate in the cytosol. TETDECACID, encoded by ABAYE3678 and ABAYE1145 and (ABAYE0436 or ABAYE1204) and (ABAYE1411 or ABAYE2460 or ABAYE3470) and (ABAYE0482 or ABAYE0915 or ABAYE2065 or ABAYE2290 or ABAYE2304 or ABAYE2311 or ABAYE2369 or ABAYE2370 or ABAYE2852 or ABAYE3186 or ABAYE3470 or ABAYE3763 or ABAYE3764) and ABAYE3097 and ABAYE3471.
Subsystem: Fatty acid metabolism        (tetradecanoic acid; c14:0)

- ATP C10H12N5O13P3 + 7 Coenzyme A + 6 Flavin adenine dinucleotide oxidized + 6 Nicotinamide adenine dinucleotide + Pentadecanoic acid -> 6 Acetyl-CoA + AMP C10H12N5O7P + 6 Flavin adenine dinucleotide reduced + 6 Nicotinamide adenine dinucleotide - reduced + Propanoyl-CoA + Diphosphate in the cytosol. PENDECACID, encoded by ABAYE3678 and ABAYE1145 and (ABAYE0436 or ABAYE1204) and (ABAYE1411 or ABAYE2460 or ABAYE3470) and (ABAYE0482 or ABAYE0915 or ABAYE2065 or ABAYE2290 or ABAYE2304 or ABAYE2311 or ABAYE2369 or ABAYE2370 or ABAYE2852 or ABAYE3186 or ABAYE3470 or ABAYE3763 or ABAYE3764) and ABAYE3097 and ABAYE3471.
Subsystem: Fatty acid metabolism      (pentadecanoic acid; c15:0)

- ATP C10H12N5O13P3 + 8 Coenzyme A + 7 Flavin adenine dinucleotide oxidized + Hexadecanoic acid + 7 Nicotinamide adenine dinucleotide -> 8 Acetyl-CoA + AMP C10H12N5O7P + 7 Flavin adenine dinucleotide reduced + 7 Nicotinamide adenine dinucleotide - reduced + Diphosphate in the cytosol. HEXDECACID, encoded by ABAYE3678 and ABAYE1145 and (ABAYE0436 or ABAYE1204) and (ABAYE1411 or ABAYE2460 or ABAYE3470) and (ABAYE0482 or ABAYE0915 or ABAYE2065 or ABAYE2290 or ABAYE2304 or ABAYE2311 or ABAYE2369 or ABAYE2370 or ABAYE2852 or ABAYE3186 or ABAYE3470 or ABAYE3763 or ABAYE3764) and ABAYE3097 and ABAYE3471.
Subsystem: Fatty acid metabolism       (hexadecanoic acid; c16:0)

- ATP C10H12N5O13P3 + 8 Coenzyme A + 7 Flavin adenine dinucleotide oxidized + Hexadecenoic acid + 7 Nicotinamide adenine dinucleotide -> 8 Acetyl-CoA + AMP C10H12N5O7P + 7 Flavin adenine dinucleotide reduced + 7 Nicotinamide adenine dinucleotide - reduced + Diphosphate in the cytosol. HEXEDECACID, encoded by ABAYE3678 and ABAYE1145 and (ABAYE0436 or ABAYE1204) and (ABAYE1411 or ABAYE2460 or ABAYE3470) and (ABAYE0482 or ABAYE0915 or ABAYE2065 or ABAYE2290 or ABAYE2304 or ABAYE2311 or ABAYE2369 or ABAYE2370 or ABAYE2852 or ABAYE3186 or ABAYE3470 or ABAYE3763 or ABAYE3764) and ABAYE3097 and ABAYE3471.
Subsystem: Fatty acid metabolism       (hexadecenoic acid; c16:1)

- ATP C10H12N5O13P3 + 8 Coenzyme A + 7 Flavin adenine dinucleotide oxidized + Heptadecanoic acid + 7 Nicotinamide adenine dinucleotide -> 7 Acetyl-CoA + AMP C10H12N5O7P + 7 Flavin adenine dinucleotide reduced + 7 Nicotinamide adenine dinucleotide - reduced + Propanoyl-CoA + Diphosphate in the cytosol. HEPDECACID, encoded by ABAYE3678 and ABAYE1145 and (ABAYE0436 or ABAYE1204) and (ABAYE1411 or ABAYE2460 or ABAYE3470) and (ABAYE0482 or ABAYE0915 or ABAYE2065 or ABAYE2290 or ABAYE2304 or ABAYE2311 or ABAYE2369 or ABAYE2370 or ABAYE2852 or ABAYE3186 or ABAYE3470 or ABAYE3763 or ABAYE3764) and ABAYE3097 and ABAYE3471.
Subsystem: Fatty acid metabolism       (heptadecanoic acid; c17:0)

- ATP C10H12N5O13P3 + 8 Coenzyme A + 7 Flavin adenine dinucleotide oxidized + Heptadecenoic acid + 7 Nicotinamide adenine dinucleotide -> 7 Acetyl-CoA + AMP C10H12N5O7P + 7 Flavin adenine dinucleotide reduced + 7 Nicotinamide adenine dinucleotide - reduced + Propanoyl-CoA + Diphosphate in the cytosol. HEPEDECACID, encoded by ABAYE3678 and ABAYE1145 and (ABAYE0436 or ABAYE1204) and (ABAYE1411 or ABAYE2460 or ABAYE3470) and (ABAYE0482 or ABAYE0915 or ABAYE2065 or ABAYE2290 or ABAYE2304 or ABAYE2311 or ABAYE2369 or ABAYE2370 or ABAYE2852 or ABAYE3186 or ABAYE3470 or ABAYE3763 or ABAYE3764) and ABAYE3097 and ABAYE3471.
Subsystem: Fatty acid metabolism       (heptadecenoic acid; c17:1)

- ATP C10H12N5O13P3 + 9 Coenzyme A + 8 Flavin adenine dinucleotide oxidized + 8 Nicotinamide adenine dinucleotide + Octadecanoic acid -> 9 Acetyl-CoA + AMP C10H12N5O7P + 8 Flavin adenine dinucleotide reduced + 8 Nicotinamide adenine dinucleotide - reduced + Diphosphate in the cytosol. OCTDECACID, encoded by ABAYE3678 and ABAYE1145 and (ABAYE0436 or ABAYE1204) and (ABAYE1411 or ABAYE2460 or ABAYE3470) and (ABAYE0482 or ABAYE0915 or ABAYE2065 or ABAYE2290 or ABAYE2304 or ABAYE2311 or ABAYE2369 or ABAYE2370 or ABAYE2852 or ABAYE3186 or ABAYE3470 or ABAYE3763 or ABAYE3764) and ABAYE3097 and ABAYE3471.
Subsystem: Fatty acid metabolism        (octadecanoic acid; c18:0)

- ATP C10H12N5O13P3 + 9 Coenzyme A + 8 Flavin adenine dinucleotide oxidized + 8 Nicotinamide adenine dinucleotide + Octadecenoic acid -> 9 Acetyl-CoA + AMP C10H12N5O7P + 8 Flavin adenine dinucleotide reduced + 8 Nicotinamide adenine dinucleotide - reduced + Diphosphate in the cytosol. OCTEDECACID, encoded by ABAYE3678 and ABAYE1145 and (ABAYE0436 or ABAYE1204) and (ABAYE1411 or ABAYE2460 or ABAYE3470) and (ABAYE0482 or ABAYE0915 or ABAYE2065 or ABAYE2290 or ABAYE2304 or ABAYE2311 or ABAYE2369 or ABAYE2370 or ABAYE2852 or ABAYE3186 or ABAYE3470 or ABAYE3763 or ABAYE3764) and ABAYE3097 and ABAYE3471.
Subsystem: Fatty acid metabolism        (octadecenoic acid; c18:1)

- Ammonium [extracellular space] <-> Ammonium [cytosol]. Ammonia reversible transport, encoded by ABAYE0735 or ABAYE3548.
- H2O [extracellular space] <-> H2O [cytosol]. H2O transport via diffusion, no gene assigned.
Subsystem: Transport, Extracellular